Glycerolipid metabolism - Bacillus anthracis A16
KEGG pathway bant00561
Organism: Bacillus anthracis A16 (Prokaryotes > Bacteria > Bacilli > Bacillus)
Genes are placed on KEGG's reference pathway by orthology. The organism may not use every step.
Class: Metabolism > Lipid metabolism

Acylglycerol degradation (module M00098, partly present)
1) Triacylglycerol => 1,2-Diacyl-sn-glycerol. Triacylglycerol + H2O <=> 1,2-Diacyl-sn-glycerol + Fatty acid (R02250, EC 3.1.1.3). Catalysed by triacylglycerol lipase: A16_26430, A16_59535.
2) 1,2-Diacyl-sn-glycerol => 1-Acylglycerol. 1,2-Diacyl-sn-glycerol + H2O <=> 1-Acylglycerol + Fatty acid (R02687, EC 3.1.1.3). Catalysed by triacylglycerol lipase: A16_26430, A16_59535.
3) 1-Acylglycerol => Glycerol. Reaction R01351. No gene is listed for this step.

Further reactions
* 1-Acyl-sn-glycerol 3-phosphate => Phosphatidate. Phosphatidate + CoA <=> 1-Acyl-sn-glycerol 3-phosphate + Acyl-CoA (R02241, EC 2.3.1.51). Catalysed by 1-acyl-sn-glycerol-3-phosphate acyltransferase: A16_02310, A16_22760.
* Glycerol => sn-Glycerol 3-phosphate. ATP + Glycerol <=> ADP + sn-Glycerol 3-phosphate (R00847, EC 2.7.1.30). Catalysed by glycerol kinase: A16_10940.
* Acyl phosphate + sn-Glycerol 3-phosphate => 1-Acyl-sn-glycerol 3-phosphate. Acyl phosphate + sn-Glycerol 3-phosphate <=> 1-Acyl-sn-glycerol 3-phosphate + Orthophosphate (R12241, EC 2.3.1.275). Catalysed by acyl phosphate:glycerol-3-phosphate acyltransferase: A16_36710, A16_33890.
* 1,2-Diacyl-sn-glycerol => Phosphatidate. ATP + 1,2-Diacyl-sn-glycerol <=> ADP + Phosphatidate (R02240, EC 2.7.1.107). Catalysed by diacylglycerol kinase (ATP): A16_03600.
* 1,2-Diacyl-sn-glycerol => 3-D-Glucosyl-1,2-diacylglycerol. UDP-glucose + 1,2-Diacyl-sn-glycerol <=> UDP + 3-D-Glucosyl-1,2-diacylglycerol (R02689, EC 2.4.1.315). Catalysed by processive 1,2-diacylglycerol beta-glucosyltransferase: A16_05500.
* 3-D-Glucosyl-1,2-diacylglycerol => Diglucosyldiacylglycerol. 3-D-Glucosyl-1,2-diacylglycerol + UDP-glucose <=> Diglucosyldiacylglycerol + UDP (R04377, EC 2.4.1.315). Catalysed by processive 1,2-diacylglycerol beta-glucosyltransferase: A16_05500.
* Diglucosyldiacylglycerol => Glycerophosphoglycoglycerolipid. Phosphatidylglycerol + Diglucosyldiacylglycerol <=> 1,2-Diacyl-sn-glycerol + Glycerophosphoglycoglycerolipid (R05081, EC 2.7.8.20). Catalysed by lipoteichoic acid synthase: A16_29720, A16_14830, A16_54810, A16_39010.
* alpha-Kojibiosyldiacylglycerol => Glycerophosphoglycoglycerolipid. Phosphatidylglycerol + alpha-Kojibiosyldiacylglycerol <=> 1,2-Diacyl-sn-glycerol + Glycerophosphoglycoglycerolipid (R10849, EC 2.7.8.20). Catalysed by lipoteichoic acid synthase: A16_29720, A16_14830, A16_54810, A16_39010.
* D-Glyceraldehyde <=> D-Glycerate. D-Glyceraldehyde + NAD+ + H2O <=> D-Glycerate + NADH + H+ (R01752, EC 1.2.1.3). Catalysed by aldehyde dehydrogenase (NAD+): A16_13400, A16_36160, A16_28640.
* D-Glycerate => 2-Phospho-D-glycerate. D-Glycerate + ATP <=> 2-Phospho-D-glycerate + ADP (R08572, EC 2.7.1.165). Catalysed by glycerate 2-kinase: A16_01760, A16_22430.
* Acyl-[acyl-carrier protein] => Acyl phosphate. Acyl-[acyl-carrier protein] + Orthophosphate <=> Acyl phosphate + Acyl-carrier protein (R12240, EC 2.3.1.274). Catalysed by phosphate acyltransferase: A16_39980.

Compounds on the reference map, across all species
UDP-glucose; Acyl-CoA; sn-Glycerol 3-phosphate; D-Glucose 1-phosphate; Glycerone phosphate; Glycerol; Fatty acid; Acyl-[acyl-carrier protein]; Glycerone; 3-Phospho-D-glycerate; D-Glycerate; Phosphatidate; Triacylglycerol; D-Glyceraldehyde; 2-Phospho-D-glycerate; 1,2-Diacyl-sn-glycerol; 1-Acyl-sn-glycerol 3-phosphate; 3-Hydroxypropanal; 1-Acylglycerol; Acyl phosphate; Propane-1,3-diol; 1,2-Diacyl-3-beta-D-galactosyl-sn-glycerol; 3-D-Glucosyl-1,2-diacylglycerol; 2-Acyl-3-O-(beta-D-galactosyl)-sn-glycerol; 1,2-Diacyl-3-[3-(alpha-D-N-acetylneuraminyl)-beta-D-galactosyl]-sn-glycerol; 3-beta-D-Galactosyl-sn-glycerol; Digalactosyl-diacylglycerol; Acyl1-monogalactosyl-diacylglycerol; Diglucosyldiacylglycerol; Glycerophosphoglycoglycerolipid; Lipoteichoic acid; 1,2-Diacyl-3-alpha-D-glucosyl-sn-glycerol; alpha-Kojibiosyldiacylglycerol; UDP-6-sulfoquinovose; Sulfoquinovosyldiacylglycerol; Glycerophosphoglycoglycerolipid; Lipoteichoic acid; 1,2-Diacyl-3-O-[beta-D-galactosyl-(1->6)-beta-D-galactosyl]-sn-glycerol

Related pathways
* Glycolysis / Gluconeogenesis; Fatty acid degradation; Glycerophospholipid metabolism
